AGORA2 Bifidobacterium longum longum BBMN68: Pyrimidine catabolism
Organism: Bifidobacterium longum longum BBMN68
9 reactions and 7 genes.

1. Cytosine Deaminase (CSND), EC 3.5.4.1
   cytosine + H2O + H+ => Ammonium + uracil  (cytosol)
   Genes: 890402.8.peg.51

2. NAD dependent dihydoorotic acid dehydrogenase (DHORDnad)
   (S)-dihydroorotate + NAD+ => H+ + NADH + Orotate  (cytosol)
   Genes: 890402.3.545_11.peg or 890402.3.546_10.peg

3. DUTP Diphosphatase (DUTPDP), EC 3.6.1.-, 3.6.1.23, 3.6.1.9
   dUTP + H2O => dUMP + H+ + Diphosphate  (cytosol)
   Genes: 890402.8.peg.340

4. 5-Nucleotidase (dUMP) (NTD1), EC 3.1.3.5, 3.1.3.89
   dUMP + H2O => Deoxyuridine + phosphate  (cytosol)
   Genes: 890402.8.peg.56 or 890402.8.peg.68 or 890402.8.peg.67

5. 5-Methylcytosine aminohydrolase (MCSNAH1r), EC 3.5.4.1
   5-Methylcytosine + H2O + H+ => Ammonium + Thymine  (cytosol)
   Genes: 890402.8.peg.51

6. 5-Nucleotidase (UMP) (NTD2), EC 3.1.3.5
   H2O + UMP => phosphate + Uridine  (cytosol)
   Genes: 890402.8.peg.56 or 890402.8.peg.68 or 890402.8.peg.67

7. 5-Nucleotidase (dCMP) (NTD3), EC 3.1.3.5, 3.1.3.89
   dCMP + H2O => Deoxycytidine + phosphate  (cytosol)
   Genes: 890402.8.peg.56 or 890402.8.peg.68 or 890402.8.peg.67

8. 5-Nucleotidase (CMP) (NTD4), EC 3.1.3.5, 3.1.3.91
   CMP + H2O => Cytidine + phosphate  (cytosol)
   Genes: 890402.8.peg.56 or 890402.8.peg.68 or 890402.8.peg.67

9. 5-Nucleotidase (dTMP) (NTD5), EC 3.1.3.35, 3.1.3.5, 3.1.3.89
   dTMP + H2O => phosphate + Thymidine  (cytosol)
   Genes: 890402.8.peg.56 or 890402.8.peg.68 or 890402.8.peg.67

Genes: 890402.8.peg.51, 890402.3.545_11.peg, 890402.3.546_10.peg, 890402.8.peg.340, 890402.8.peg.56, 890402.8.peg.68, 890402.8.peg.67